# Other types of O-glycan biosynthesis - Corynebacterium glutamicum MB001
KEGG pathway cgm00514
Organism: Corynebacterium glutamicum MB001 (Prokaryotes > Bacteria > Actinomycetota > Corynebacterium)
Derived from the reference map by orthology, which does not show that the pathway is active here.
Class: Metabolism > Glycan biosynthesis and metabolism

Reactions
Dolichyl phosphate D-mannose + [Protein]-L-serine <=> Dolichyl phosphate + G13027 (R07620, EC 2.4.1.109). Catalysed by dolichyl-phosphate-mannose-protein mannosyltransferase: pmt (cgp_1014).
